One subsystem of AGORA 1.03 Citrobacter koseri ATCC BAA-895, a genome-scale metabolic model of Citrobacter koseri ATCC BAA-895: 25 reactions and 19 genes.

1. Carbamoyl-Phosphate Synthase (Glutamine-Hydrolysing), EC 6.3.5.5
   2 ATP + L-glutamine + H2O + Bicarbonate → 2 ADP + Carbamoyl phosphate + L-glutamate(1-) + 2 H+ + phosphate  (cytosol)
   Genes: (6666666.58943.peg.2894 and 6666666.58943.peg.2895) or 6666666.58943.peg.888

2. aspartate carbamoyltransferase, EC 2.1.3.2
   L-aspartate(1-) + Carbamoyl phosphate → N-Carbamoyl-L-aspartate + H+ + phosphate  (cytosol)
   Genes: 6666666.58943.peg.3073

3. Dihydroorotase, EC 3.5.2.3
   (S)-dihydroorotate + H2O ⇌ N-Carbamoyl-L-aspartate + H+  (cytosol)
   Genes: 6666666.58943.peg.1722 or 6666666.58943.peg.823

4. CTP Synthase (Glutamine), EC 6.3.4.2
   ATP + L-glutamine + H2O + UTP → ADP + CTP + L-glutamate(1-) + 2 H+ + phosphate  (cytosol)
   Genes: 6666666.58943.peg.3569

5. dihydoorotic acid dehydrogenase (quinone8)
   (S)-dihydroorotate + Ubiquinone-8 → Orotate + Ubiquinol-8  (cytosol)
   Genes: 6666666.58943.peg.1827

6. Orotidine-5-phosphate pyrophosphate phosphoribosyltransferase
   Orotate + 5-Phospho-alpha-D-ribose 1-diphosphate → Orotidine 5-phosphate + Diphosphate  (cytosol)
   Genes: 6666666.58943.peg.4390

7. Orotidine-5-Phosphate Decarboxylase, EC 4.1.1.23
   H+ + Orotidine 5-phosphate → CO2 + UMP  (cytosol)
   Genes: 6666666.58943.peg.1186

8. dihydroorotic acid (menaquinone-8)
   (S)-dihydroorotate + Menaquinone 8 → Menaquinol 8 + Orotate  (cytosol)
   Genes: 6666666.58943.peg.1827

9. Fumarate dependent DHORD, EC 1.3.98.1
   (S)-dihydroorotate + Fumarate → Orotate + Succinate  (cytosol)

10. (S)-Dihydroorotateoxygen oxidoreductase, EC 1.3.99.11
   (S)-dihydroorotate + O2 → Hydrogen peroxide + Orotate  (cytosol)
   Genes: 6666666.58943.peg.1827

11. Uridine Kinase (ATP:Uridine), EC 2.7.1.213, 2.7.1.48
   ATP + Uridine → ADP + H+ + UMP  (cytosol)
   Genes: 6666666.58943.peg.627

12. cytidine kinase (dCTP:Cytidine)
   Cytidine + dCTP → CMP + dCDP + H+  (cytosol)
   Genes: 6666666.58943.peg.627

13. cytidine kinase (dUTP:Cytidine)
   Cytidine + dUTP → CMP + dUDP + H+  (cytosol)
   Genes: 6666666.58943.peg.627

14. cytidine kinase (dATP:Cytidine)
   Cytidine + dATP → CMP + dADP + H+  (cytosol)
   Genes: 6666666.58943.peg.627

15. cytidine kinase (dGTP:Cytidine)
   Cytidine + dGTP → CMP + dGDP + H+  (cytosol)
   Genes: 6666666.58943.peg.627

16. cytidine kinase (dTTP:Cytidine)
   Cytidine + dTTP → CMP + dTDP + H+  (cytosol)
   Genes: 6666666.58943.peg.627

17. uridine kinase (GTP:Uridine), EC 2.7.1.48
   GTP + Uridine → GDP + H+ + UMP  (cytosol)
   Genes: 6666666.58943.peg.627

18. Urik3, EC 2.7.1.48
   ITP(3-) + Uridine → H+ + IDP(3-) + UMP  (cytosol)
   Genes: 6666666.58943.peg.627

19. uridine kinase (UTP:Uridine)
   Uridine + UTP → H+ + UDP + UMP  (cytosol)
   Genes: 6666666.58943.peg.627

20. uridine kinase (dCTP:Uridine)
   dCTP + Uridine → dCDP + H+ + UMP  (cytosol)
   Genes: 6666666.58943.peg.627

21. uridine kinase (dUTP:Uridine)
   dUTP + Uridine → dUDP + H+ + UMP  (cytosol)
   Genes: 6666666.58943.peg.627

22. uridine kinase (dATP:Uridine)
   dATP + Uridine → dADP + H+ + UMP  (cytosol)
   Genes: 6666666.58943.peg.627

23. uridine kinase (dGTP:Uridine)
   dGTP + Uridine → dGDP + H+ + UMP  (cytosol)
   Genes: 6666666.58943.peg.627

24. uridine kinase (dTTP:Uridine)
   dTTP + Uridine → dTDP + H+ + UMP  (cytosol)
   Genes: 6666666.58943.peg.627

25. yUMP synthetase
   alpha-D-Ribose 5-phosphate + uracil ⇌ H2O + Pseudouridine 5-phosphate  (cytosol)
   Genes: (6666666.58943.peg.403 and 6666666.58943.peg.3933) or (6666666.58943.peg.521 and 6666666.58943.peg.2870 and 6666666.58943.peg.1588 and 6666666.58943.peg.3383 and 6666666.58943.peg.1172 and 6666666.58943.peg.1699)

Subsystem: Pyrimidine synthesis